904144.3 (emmamglass/bacterialvaginosis_interactions): Purine metabolism
Organism: Gardnerella greenwoodii 101
60 reactions and 53 genes.
The model file names no subsystems; reactions are grouped by the subsystem or pathway that their identifiers have in BiGG, VMH, KEGG or MetaCyc, so a group may be only a fragment of its pathway.
The model names genes by KEGG entries, such as gak:X907_0578. These are probably homologs, not this organism's own genes.

reaction | equation | compartment | EC | gene rule | PMID
Sulfate Adenylyltransferase | APS + PPi → Sulfate + ATP | cytosol | 2.7.7.4 | gak:X907_0578 or abq:ABAZ39_06030 or rpd:RPD_1153 or rpe:RPE_1761 | -
Adenylylsulfate Kinase | ATP + APS ⇌ 3-phosphoadenylylsulfate + ADP + H+ | cytosol | 2.7.1.25 | gak:X907_0578 or abq:ABAZ39_06030 or rpd:RPD_1153 or rpe:RPE_1761 | -
Adenylate Cyclase, Nucleus | ATP → cAMP + PPi + H+ | cytosol | 4.6.1.1 | aba:Acid345_2395 or arp:NIES39_A07050 or lfs:HFV01_24045 or ter:Tery_3412 or same:SAMCFNEI73_pA0217 or rhl:LPU83_pLPU83d0820 | -
Guanylate Cyclase, Nucleus | GTP → cGMP + PPi + H+ | cytosol | 4.6.1.1, 4.6.1.2 | aba:Acid345_2395 or arp:NIES39_A07050 or lfs:HFV01_24045 or ter:Tery_3412 or same:SAMCFNEI73_pA0217 or rhl:LPU83_pLPU83d0820 | -
APS:ATP adenylyltransferase | ATP + APS → AppppA + Sulfate + H+ | cytosol | 2.7.7.53 | noy:EXE57_16890 | -
P1,P4-Bis(5'-Adenosyl)-Tetraphosphate Adenylohydrolase | H2O + AppppA ⇌ ATP + AMP + H+ | cytosol | 3.6.1.17, 3.6.1.61 | pas:Pars_2202 | -
ADP:ATP adenylyltransferase | ATP + ADP → Phosphate + H+ + AppppA | cytosol | 2.7.7.53 | noy:EXE57_16890 | -
5'-Nucleotidase | H2O + AMP → Phosphate + Adenosine | cytosol | 3.1.3.5 | bana:BARAN1_0251 | -
N-Ribosyladenine Ribohydrolase | Adenosine + H2O ⇌ Adenine + beta-D-Ribofuranose | cytosol | 3.2.2.1, 3.2.2.7 | gva:HMPREF0424_0577 or gvg:HMPREF0421_21146 | -
ADENPRIBOSYLTRAN-RXN | PRPP + Adenine → PPi + AMP + H+ | cytosol | 2.4.2.7, 2.4.2.8 | gva:HMPREF0424_0834 or syf:Synpcc7942_2454 or gva:HMPREF0424_1133 | -
Amp Phosphoribohydrolase | H2O + AMP ⇌ alpha-D-Ribose 5-phosphate + Adenine | cytosol | 3.2.2.4 | prag:EKN56_03970 | -
Inosinase | Inosine + H2O ⇌ HYXN + beta-D-Ribofuranose | cytosol | 3.2.2.1, 3.2.2.2 | gva:HMPREF0424_0577 or gvg:HMPREF0421_21146 | -
Hypoxanthine Phosphoribosyltransferase | PRPP + HYXN → PPi + H+ + IMP | cytosol | 2.4.2.8 | gva:HMPREF0424_1133 | -
IMP dehydrogenase | IMP + H2O + NAD ⇌ XMP + NADH + H+ | cytosol | 1.1.1.205 | gva:HMPREF0424_1082 or gva:HMPREF0424_0814 | -
Xanthosine 5'-Phosphate Phosphohydrolase | H2O + XMP → Phosphate + Xanthosine | cytosol | 3.1.3.5 | bana:BARAN1_0251 | -
RXN0-363 | Xanthosine + H2O ⇌ D-Ribose + XAN | cytosol | 3.2.2.1, 3.2.2.8 | gva:HMPREF0424_0577 or gvg:HMPREF0421_21146 | -
Xmp:Pyrophosphate Phosphoribosyltransferase | PRPP + XAN → PPi + H+ + XMP | cytosol | 2.4.2.22, 2.4.2.8 | gva:HMPREF0424_0364 or gva:HMPREF0424_1133 | -
Gmp Synthetase | ATP + NH3 + XMP → PPi + AMP + 3 H+ + GMP | cytosol | 6.3.4.1, 6.3.5.2 | gva:HMPREF0424_0626 | -
5'-AMP nucleotidase | GMP + H2O ⇌ Phosphate + Guanosine | cytosol | 3.1.3.5 | bana:BARAN1_0251 | -
Guanosine ribohydrolase | Guanosine + H2O ⇌ Guanine + beta-D-Ribofuranose | cytosol | 3.2.2.1 | gva:HMPREF0424_0577 or gvg:HMPREF0421_21146 | -
Diphosphate 5-Phospho-Alpha-D-Ribosyltransferase | PRPP + Guanine → PPi + H+ + GMP | cytosol | 2.4.2.22, 2.4.2.7, 2.4.2.8 | gva:HMPREF0424_0364 or gva:HMPREF0424_0834 or syf:Synpcc7942_2454 or gva:HMPREF0424_1133 | -
Guanylate Kinase | ATP + H+ + GMP ⇌ ADP + GDP | cytosol | 2.7.4.8 | gva:HMPREF0424_0915 | -
GMP synthase | H2O + ATP + L-Glutamine + XMP → PPi + AMP + L-Glutamate + 3 H+ + GMP | cytosol | 6.3.5.2 | gva:HMPREF0424_0626 | -
5'-AMP nucleotidase | H2O + IMP ⇌ Phosphate + Inosine | cytosol | 3.1.3.5, 3.1.3.99 | bana:BARAN1_0251 | -
ADENYLOSUCCINATE-SYNTHASE-RXN | GTP + L-Aspartate + IMP → Adenylosuccinate + Phosphate + GDP + 2 H+ | cytosol | 6.3.4.4 | gva:HMPREF0424_0115 | -
6-N-(1,2-dicarboxyethyl)AMP AMP-lyase | Adenylosuccinate ⇌ AMP + Fumarate | cytosol | 4.3.2.2 | gva:HMPREF0424_0707 | -
6-N-(1,2-Dicarboxyethyl)Amp Amp-Lyase | SAICAR ⇌ AICAR + Fumarate | cytosol | 4.3.2.2 | gva:HMPREF0424_0707 | -
10-Formyltetrahydrofolate:5'-phosphoribosyl-5-amino-4- | 10-Formyltetrahydrofolate + AICAR ⇌ FAICAR + Tetrahydrofolate | cytosol | 2.1.2.3 | gva:HMPREF0424_0832 | -
Phosphoribosylglycinamide Formyltransferase | 10-Formyltetrahydrofolate + GAR ⇌ H+ + Tetrahydrofolate + N-Formyl-GAR | cytosol | 2.1.2.2 | gva:HMPREF0424_1029 | -
Phosphoribosylformylglycinamidine Synthase | H2O + ATP + L-Glutamine + N-Formyl-GAR → ADP + Phosphate + L-Glutamate + H+ + 5'-Phosphoribosylformylglycinamidine | cytosol | 6.3.5.3 | gva:HMPREF0424_1031 | -
Phosphoribosylformylglycinamidine Cyclo-Ligase | 5'-Phosphoribosylformylglycinamidine + ATP ⇌ AIR + ADP + Phosphate + H+ | cytosol | 6.3.3.1 | ruk:A4V00_16220 or gva:HMPREF0424_1033 or erm:EYR00_11420 or clt:CM240_2724 | -
5-Amino-1-(5-Phospho-D-Ribosyl)Imidazole:Carbon-Dioxide Ligase (Adp-Forming) | ATP + H2CO3 + AIR → 5-phosphoribosyl-5-carboxyaminoimidazole + ADP + Phosphate + 2 H+ | cytosol | 6.3.4.18 | gva:HMPREF0424_1039 | -
IMP 1,2-hydrolase (decyclizing) | FAICAR → H2O + IMP | cytosol | 2.1.2.3, 3.5.4.10 | gva:HMPREF0424_0832 | -
2'-Deoxyadenosine 5'-monophosphate phosphohydrolase | dAMP + H2O → Deoxyadenosine + Phosphate | cytosol | 3.1.3.5 | bana:BARAN1_0251 | -
Atp:Damp Phosphotransferase | ATP + H+ + dAMP ⇌ dADP + ADP | cytosol | 2.7.4.11, 2.7.4.3 | gva:HMPREF0424_0272 | -
dATP:pyruvate 2-O-phosphotransferase | Phosphoenolpyruvate + H+ + dADP ⇌ dATP + Pyruvate | cytosol | 2.7.1.40 | gva:HMPREF0424_0607 | -
GTP:pyruvate 2-O-phosphotransferase | GDP + Phosphoenolpyruvate + H+ ⇌ Pyruvate + GTP | cytosol | 2.7.1.40 | gva:HMPREF0424_0607 | -
dATP:pyruvate O2-phosphotransferase | dGDP + Phosphoenolpyruvate + H+ ⇌ Pyruvate + dGTP | cytosol | 2.7.1.40 | gva:HMPREF0424_0607 | -
dGTP triphosphohydrolase | dGTP + H2O ⇌ Triphosphate + Deoxyguanosine + H+ | cytosol | 3.1.5.1 | gva:HMPREF0424_1051 | -
2'-Deoxyguanosine 5'-triphosphate diphosphohydrolase | H2O + dGTP → PPi + 2 H+ + dGMP | cytosol | 3.6.1.-, 3.6.1.19 | cst:CLOST_0588 or gva:HMPREF0424_0340 | -
2'-Deoxyguanosine 5'-monophosphate phosphohydrolase | dGMP + H2O → Deoxyguanosine + Phosphate | cytosol | 3.1.3.5 | bana:BARAN1_0251 | -
Dgmp Phosphotransferase | ATP + H+ + dGMP ⇌ ADP + dGDP | cytosol | 2.7.4.12, 2.7.4.8 | gva:HMPREF0424_0915 | -
2'-Deoxyguanosine 5'-diphosphate:oxidized-thioredoxin | GDP + trdrd ⇌ H2O + dGDP + trdox | cytosol | 1.17.4.1 | mev:Metev_0772 or gvg:HMPREF0421_21333 or gvg:HMPREF0421_21332 | -
2'-Deoxyadenosine 5'-diphosphate:oxidized-thioredoxin | ADP + trdrd ⇌ H2O + dADP + trdox | cytosol | 1.17.4.1 | mev:Metev_0772 or gvg:HMPREF0421_21333 or gvg:HMPREF0421_21332 | -
Adenylokinase | ATP + AMP + H+ ⇌ 2 ADP | cytosol | 2.7.4.3 | gva:HMPREF0424_0272 | -
2'-Deoxyinosine-5'-triphosphate pyrophosphohydrolase | dITP + H2O → dIMP + PPi + 2 H+ | cytosol | 3.6.1.-, 3.6.1.19 | cst:CLOST_0588 or gva:HMPREF0424_0340 | -
GTP diphosphohydrolase (diphosphate-forming) | H2O + GTP → PPi + 2 H+ + GMP | cytosol | 3.6.1.19, 3.6.1.8 | cst:CLOST_0588 or gva:HMPREF0424_0340 | -
Inosine 5'-triphosphate pyrophosphohydrolase | ITP + H2O → PPi + 2 H+ + IMP | cytosol | 3.6.1.-, 3.6.1.19, 3.6.1.8 | cst:CLOST_0588 or gva:HMPREF0424_0340 | -
3.6.4.9-RXN | H2O + ATP → ADP + Phosphate + H+ | cytosol | 3.6.1.15, 3.6.1.3, 3.6.1.5 | saf:SULAZ_1426 or cki:Calkr_2296 or mbur:EQU24_09900 or opr:Ocepr_0567 | -
Phosphoribosylaminoimidazole-Succinocarboxamide Synthetase | 5'-Phosphoribosyl-4-carboxy-5-aminoimidazole + ATP + L-Aspartate → ADP + Phosphate + 2 H+ + SAICAR | cytosol | 6.3.2.6 | gva:HMPREF0424_1030 | -
P1,P4-Bis(5'-nucleosyl)-tetraphosphate nucleotidohydrolase | XppppX + H2O → H+ + XMP + XTP | cytosol | 3.6.1.17 | pas:Pars_2202 | -
XTP pyrophosphohydrolase | XTP + H2O → PPi + 2 H+ + XMP | cytosol | 3.6.1.-, 3.6.1.19, 3.6.1.66 | cst:CLOST_0588 or gva:HMPREF0424_0340 | -
Bis(5'-Nucleosyl)-Tetraphosphatase (Asymmetrical) | GppppG + H2O → GTP + H+ + GMP | cytosol | 3.6.1.17 | pas:Pars_2202 | -
5-carboxyamino-1-(5-phospho-D-ribosyl)imidazole carboxymutase | 5'-Phosphoribosyl-4-carboxy-5-aminoimidazole → 5-phosphoribosyl-5-carboxyaminoimidazole + H+ | cytosol | 5.4.99.18 | gva:HMPREF0424_1038 | -
Gtp Diphosphokinase | ATP + GTP ⇌ AMP + 2 H+ + Guanosine 5'-triphosphate,3'-diphosphate | cytosol | 2.7.6.5 | gva:HMPREF0424_0704 or gva:HMPREF0424_1091 | -
Guanosine-5'-Triphosphate,3'-Diphosphate Pyrophosphatase | Guanosine 5'-triphosphate,3'-diphosphate + H2O → Guanosine 3',5'-bis(diphosphate) + Phosphate + H+ | cytosol | 3.6.1.11, 3.6.1.40 | gva:HMPREF0424_0667 | -
Guanosine-3',5'-bis(diphosphate) 3'-pyrophosphohydrolase | H2O + Guanosine 3',5'-bis(diphosphate) → PPi + GDP | cytosol | 3.1.7.2 | gva:HMPREF0424_0704 | -
1-(5'-Phosphoribosyl)-5-Amino-4-Imidazolecarboxamide:Pyrophosphate Phosphoribosyltransferase | 5-Amino-4-imidazolecarboxyamide + PRPP → AICAR + PPi + H+ | cytosol | 2.4.2.7 | gva:HMPREF0424_0834 or syf:Synpcc7942_2454 | -
Glutamine Ribosylpyrophosphate 5-Phosphate Amidotransferase | H2O + L-Glutamine + PRPP → PPi + L-Glutamate + H+ + 5-Phosphoribosylamine | cytosol | 2.4.2.14 | gva:HMPREF0424_1032 | -
Phosphoribosylglycinamide Synthetase | 5-Phosphoribosylamine + ATP + Glycine → ADP + Phosphate + H+ + GAR | cytosol | 6.3.4.13 | gva:HMPREF0424_1034 | -

Genes: gva:HMPREF0424_1029, ruk:A4V00_16220, gva:HMPREF0424_1033, erm:EYR00_11420, clt:CM240_2724, gva:HMPREF0424_1082, gva:HMPREF0424_0814, gak:X907_0578, abq:ABAZ39_06030, rpd:RPD_1153, rpe:RPE_1761, gva:HMPREF0424_0577, gvg:HMPREF0421_21146, aba:Acid345_2395, arp:NIES39_A07050, lfs:HFV01_24045, ter:Tery_3412, same:SAMCFNEI73_pA0217, rhl:LPU83_pLPU83d0820, noy:EXE57_16890, gva:HMPREF0424_1031, gva:HMPREF0424_0667, bana:BARAN1_0251, gva:HMPREF0424_0272, gva:HMPREF0424_1051, cst:CLOST_0588, gva:HMPREF0424_0340, saf:SULAZ_1426, cki:Calkr_2296, mbur:EQU24_09900, opr:Ocepr_0567, gva:HMPREF0424_0607, gva:HMPREF0424_0115, mev:Metev_0772, gvg:HMPREF0421_21333, gvg:HMPREF0421_21332, gva:HMPREF0424_0707, gva:HMPREF0424_1030, gva:HMPREF0424_0364, gva:HMPREF0424_1133, gva:HMPREF0424_0834, syf:Synpcc7942_2454, pas:Pars_2202, gva:HMPREF0424_1038, gva:HMPREF0424_0704, gva:HMPREF0424_1091, gva:HMPREF0424_0915, gva:HMPREF0424_1039, gva:HMPREF0424_1034, gva:HMPREF0424_0626, prag:EKN56_03970, gva:HMPREF0424_0832, gva:HMPREF0424_1032